One subsystem of filtered-Reactions.tbl (DriesClose/Validation-PaRMMoSaHN), a genome-scale metabolic model of an organism or community that the file does not name: 5 reactions and 2 genes.

1. ATP:2-dehydro-3-deoxy-D-gluconate 6-phosphotransferase, EC 2.7.1.178, 2.7.1.45
   ATP + 2-keto-3-deoxygluconate => H+ + ADP + 2-Keto-3-deoxy-6-phosphogluconate  (cytosol)
   Genes: EABAIN_08785

2. 2-dehydro-3-deoxy-D-gluconate-6-phosphate D-glyceraldehyde-3-phosphate-lyase, EC 4.1.2.55, 4.1.2.14
   2-Keto-3-deoxy-6-phosphogluconate <=> Pyruvate + Glyceraldehyde3-phosphate  (cytosol)

3. 2-dehydro-3-deoxy-D-galactonate-6-phosphate D-glyceraldehyde-3-phosphate-lyase (pyruvate-forming), EC 4.1.2.55, 4.1.2.14
   2-Dehydro-3-deoxy-D-galactonate 6-phosphate <=> Pyruvate + Glyceraldehyde3-phosphate  (cytosol)

4. D-4-Hydroxy-2-oxoglutarate glyoxylate-lyase, EC 4.1.2.55, 4.1.2.14
   (2R)-2-hydroxy-4-oxopentanedioate <=> Pyruvate + Glyoxalate  (cytosol)
   Genes: EABAIN_03340

5. ATP:2-dehydro-3-deoxy-D-gluconate 6-phosphotransferase, EC 2.7.1.178, 2.7.1.45
   ATP + 2-keto-3-deoxygluconate => H+ + ADP + 2-Dehydro-3-deoxy-D-galactonate 6-phosphate  (cytosol)
   Genes: EABAIN_08785

Subsystem: 3,6-anhydro-alpha-L-galactopyranose degradation